# Phospholipid Biosynthesis CL(10:0(3-OH)/12:0/10:0(3-OH)/12:0) (SMP0001915, PW001901)

Organism: Escherichia coli
Category: Metabolite Pathway / Metabolic

## Description
Phospholipids are membrane components in E. coli. The major phospholipids of E. coli are phosphatidylethanolamine, phosphatidylglycerol, and cardiolipin. All phospholipids contain sn-glycerol-3-phosphate esterified with fatty acids at the sn-1 and sn-2 positions. The reaction starts from a glycerone phosphate (dihydroxyacetone phosphate) produced in glycolysis. The glycerone phosphate is transformed into an sn-glycerol 3-phosphate (glycerol 3 phosphate) by NADPH-driven glycerol-3-phosphate dehydrogenase. sn-Glycerol 3-phosphate is transformed to a 1-acyl-sn-glycerol 3-phosphate (lysophosphatidic acid). This can be achieved by an sn-glycerol-3-phosphate acyltransferase that interacts either with a long-chain acyl-CoA or with an acyl-[acp]. The 1-acyl-sn-glycerol 3-phosphate is transformed into a 1,2-diacyl-sn-glycerol 3-phosphate (phosphatidic acid) through a 1-acylglycerol-3-phosphate O-acyltransferase. This compound is then converted into a CPD-diacylglycerol through a CTP phosphatidate cytididyltransferase. CPD-diacylglycerol can be transformed either into an L-1-phosphatidylserine or an L-1-phosphatidylglycerol-phosphate through a phosphatidylserine synthase or a phosphatidylglycerophosphate synthase, respectively. The L-1-phosphatidylserine transforms into L-1-phosphatidylethanolamine through a phosphatidylserine decarboxylase. On the other hand, L-1-phosphatidylglycerol-phosphate gets transformed into an L-1-phosphatidyl-glycerol through a phosphatidylglycerophosphatase. These 2 products combine to produce a cardiolipin and an ethanolamine. The L-1 phosphatidyl-glycerol can also interact with cardiolipin synthase resulting in a glycerol and a cardiolipin.

## Steps
1. 2 DG(10:0(3-OH)/12:0/0:0) + Cytidine triphosphate + Hydrogen Ion => 2 CDP-DG(10:0(3-OH)/12:0) + Pyrophosphate; enzyme: Phosphatidate cytidylyltransferase (cdsA)
2. Dihydroxyacetone phosphate + Hydrogen Ion + NADPH => NADP + Glycerol 3-phosphate; enzyme: glycerol-3-phosphate dehydrogenase (aerobic) (gpsA); EC 1.1.1.94
3. 2 CDP-DG(10:0(3-OH)/12:0) + Glycerol 3-phosphate => Cytidine monophosphate + Hydrogen Ion + 2 PGP(10:0(3-OH)/12:0); enzyme: CDP-diacylglycerol--glycerol-3-phosphate 3-phosphatidyltransferase (pgsA)
4. Water + 2 PGP(10:0(3-OH)/12:0) => 2 PG(10:0(3-OH)/12:0) + Phosphate; enzyme: phosphatidylglycerophosphatase (pgpB, pgpA)
5. 2 PG(10:0(3-OH)/12:0) => Glycerol + CL(10:0(3-OH)/12:0/10:0(3-OH)/12:0); enzyme: cardiolipin synthase (clsB, clsA)
6. Acyl carrier protein (acpP) + Glycerol 3-phosphate => Acyl carrier protein (acpP) + LPA(18:1(9Z)/0:0); enzyme: Glycerol-3-phosphate acyltransferase (plsB)
7. LPA(18:1(9Z)/0:0) + Stearoyl-CoA => Coenzyme A + DG(19:1(9Z)/18:1(9Z)/0:0); enzyme: 1-acyl-sn-glycerol-3-phosphate acyltransferase (plsC)
8. Acyl carrier protein (acpP) + LPA(18:1(9Z)/0:0) => Acyl carrier protein (acpP) + DG(19:1(9Z)/18:1(9Z)/0:0); enzyme: 1-acyl-sn-glycerol-3-phosphate acyltransferase (plsC)
9. Octadecenoyl-CoA (N-C18:1CoA) + Glycerol 3-phosphate => Coenzyme A + LPA(18:1(9Z)/0:0); enzyme: Glycerol-3-phosphate acyltransferase (plsB)

## Linked pathways
glycolysis and pyruvate dehydrogenase (SMP00807)

## Proteins
1-acyl-sn-glycerol-3-phosphate acyltransferase (plsC, P26647); Cardiolipin synthase (clsA, P0A6H8); Glycerol-3-phosphate dehydrogenase [NAD(P)+] (gpsA, P0A6S7); Phosphatidylglycerophosphatase A (pgpA, P18200); Putative cardiolipin synthase ybhO (clsB, P0AA84); Acyl carrier protein (acpP, P0A6A8); Glycerol-3-phosphate acyltransferase (plsB, P0A7A7); CDP-diacylglycerol--glycerol-3-phosphate 3-phosphatidyltransferase (pgsA, P0ABF8); Phosphatidate cytidylyltransferase (cdsA, P0ABG1); Phosphatidylglycerophosphatase B (pgpB, P0A924)

## Metabolites
CDP-DG(10:0(3-OH)/12:0); CL(10:0(3-OH)/12:0/10:0(3-OH)/12:0); Coenzyme A; Cytidine monophosphate; Cytidine triphosphate; DG(10:0(3-OH)/12:0/0:0); DG(19:1(9Z)/18:1(9Z)/0:0); Dihydroxyacetone phosphate; Glycerol; Glycerol 3-phosphate; Hydrogen Ion; LPA(18:1(9Z)/0:0); NADP; NADPH; Octadecenoyl-CoA (N-C18:1CoA); PG(10:0(3-OH)/12:0); PGP(10:0(3-OH)/12:0); Phosphate; Pyrophosphate; Stearoyl-CoA; Water

## References
PMID 26443744, PMID 8041620, PMID 9278503, PMID 16738553, PMID 10074094, PMID 6251087, PMID 6997313, PMID 1557036, PMID 2995358, PMID 2002065, PMID 9205837, PMID 3042771, PMID 7610040, PMID 3003065, PMID 8195097, PMID 9097040, PMID 2846511, PMID 8940025